Cardiolipin Biosynthesis CL(10:0/i-13:0/15:0/a-17:0) (SMP0180667)

Organism: Homo sapiens
Category: Metabolic

Summary:
Cardiolipin (CL) is an important component of the inner mitochondrial membrane where it constitutes about 20% of the total lipid composition. It is essential for the optimal function of numerous enzymes that are involved in mitochondrial energy metabolism (Wikipedia). Cardiolipin biosynthesis occurs mainly in the mitochondria, but there also exists an alternative synthesis route for CDP-diacylglycerol that takes place in the endoplasmic reticulum. This second route may supplement this pathway. All membrane-localized enzymes are coloured dark green in the image. First, dihydroxyacetone phosphate (or glycerone phosphate) from glycolysis is used by the cytosolic enzyme glycerol-3-phosphate dehydrogenase [NAD(+)] to synthesize sn-glycerol 3-phosphate. Second, the mitochondrial outer membrane enzyme glycerol-3-phosphate acyltransferase esterifies an acyl-group to the sn-1 position of sn-glycerol 3-phosphate to form 1-acyl-sn-glycerol 3-phosphate (lysophosphatidic acid or LPA). Third, the enzyme 1-acyl-sn-glycerol-3-phosphate acyltransferase converts LPA into phosphatidic acid (PA or 1,2-diacyl-sn-glycerol 3-phosphate) by esterifying an acyl-group to the sn-2 position of the glycerol backbone. PA is then transferred to the inner mitochondrial membrane to continue cardiolipin synthesis. Fourth, magnesium-dependent phosphatidate cytidylyltransferase catalyzes the conversion of PA into CDP-diacylglycerol. Fifth, CDP-diacylglycerol--glycerol-3-phosphate 3-phosphatidyltransferase synthesizes phosphatidylglycerophosphate (PGP). Sixth, phosphatidylglycerophosphatase and protein-tyrosine phosphatase dephosphorylates PGP to form phosphatidylglycerol (PG). Last, cardiolipin synthase catalyzes the synthesis of cardiolipin by transferring a phosphatidyl group from a second CDP-diacylglycerol to PG. It requires a divalent metal cation cofactor.

Reactions among these elements:
1. Dihydroxyacetone phosphate + NADH => Glycerol 3-phosphate + NAD; enzyme: Glycerol-3-phosphate dehydrogenase [NAD(+)], cytoplasmic (GPD1)
2. Decanoyl-CoA + Glycerol 3-phosphate => Coenzyme A + LysoPA(10:0/0:0); enzyme: Glycerol-3-phosphate acyltransferase (GPAM), glycerol-3-phosphate acyltransferase
3. LysoPA(10:0/0:0) + Isotridecanoyl-CoA => Coenzyme A + PA(10:0/i-13:0); enzyme: 1-Acyl-sn-glycerol-3-phosphate acyltransferase epsilon

Proteins:
Glycerol-3-phosphate dehydrogenase [NAD(+)], cytoplasmic (GPD1, P21695); 1-Acyl-sn-glycerol-3-phosphate acyltransferase epsilon (AGPAT5, Q9NUQ2); Phosphatidate cytidylyltransferase 2 (CDS2, O95674); CDP-diacylglycerol--glycerol-3-phosphate 3-phosphatidyltransferase, mitochondrial (PGS1, Q32NB8); Phosphatidylglycerophosphatase and protein-tyrosine phosphatase 1 (PTPMT1, Q8WUK0); Cardiolipin synthase (CRLS1, Q9UJA2); Glycerol-3-phosphate acyltransferase

Genes in the diagram:
GPAM

Metabolites:
Coenzyme A; Cytidine monophosphate; Cytidine triphosphate; Decanoyl-CoA; Dihydroxyacetone phosphate; Glycerol 3-phosphate; Hydrogen Ion; Isotridecanoyl-CoA; LysoPA(10:0/0:0); NAD; NADH; PA(10:0/i-13:0); PG(16:0/16:0); Phosphate; Pyrophosphate; Water

References:
PMID 16678169, PMID 21173190, PMID 22409430, PMID 16460752, PMID 24549054, PMID 7772607, PMID 14702039, PMID 17974005